ubiquinol-8 biosynthesis (eukaryotic) in Bifidobacterium breve
Subsystem of 1685.0 (lanl/friendlyNets), a genome-scale metabolic model of Bifidobacterium breve. It holds 3 reactions.
The model file names no subsystems; reactions are grouped by the subsystem or pathway that their identifiers have in BiGG, VMH, KEGG or MetaCyc, so a group may be only a fragment of its pathway.

reaction | equation | compartment | EC | gene rule | PMID
rxn25474_c0: RXN-9277 | NADPH + O2 + H+ + 3-Octaprenyl-4-hydroxybenzoate -> 3,4-dihydroxy-5-all-trans-octaprenylbenzoate + H2O + NADP | cytosol | 1.14.13.- | - | -
rxn22114_c0: 3-octaprenyl-4,5-dihydroxybenzoate methyltransferase | S-Adenosyl-L-methionine + 3,4-dihydroxy-5-all-trans-octaprenylbenzoate -> S-Adenosyl-homocysteine + H+ + 3-(3,7,11,15,19,23-octamethyltetracosa-2,6,10,14,18,22-hexaenyl) -4-hydroxy-5-methoxy-benzoic acid | cytosol | 2.1.1.114 | - | -
rxn25479_c0: RXN-9283 | 3-(3,7,11,15,19,23-octamethyltetracosa-2,6,10,14,18,22-hexaenyl) -4-hydroxy-5-methoxy-benzoic acid + H+ -> CO2 + 2-Octaprenyl-6-methoxyphenol | cytosol | 4.1.1.- | - | -